A KEGG organism pathway
Organism: Treponema pallidum subsp. pallidum SS14 (Prokaryotes > Bacteria > Spirochaetota > Treponema)
Projected from a reference pathway through KEGG orthologs, so not all of it need apply to this organism.

[Reactions]
- Links 2-Oxoglutarate + L-Phenylalanine and L-Glutamate + Phenylpyruvate. L-Phenylalanine + 2-Oxoglutarate <=> Phenylpyruvate + L-Glutamate (R00694, EC 2.6.1.1). Catalysed by aspartate aminotransferase: TPASS_0223.
- Links 2-Oxoglutarate + L-Tyrosine and L-Glutamate + 3-(4-Hydroxyphenyl)pyruvate. L-Tyrosine + 2-Oxoglutarate <=> 3-(4-Hydroxyphenyl)pyruvate + L-Glutamate (R00734, EC 2.6.1.1). Catalysed by aspartate aminotransferase: TPASS_0223.
- Pyruvate => Acetyl-CoA. 2 Reduced ferredoxin + Acetyl-CoA + CO2 + 2 H+ <=> 2 Oxidized ferredoxin + Pyruvate + CoA (R01196, EC 1.2.7.1). Catalysed by pyruvate-ferredoxin/flavodoxin oxidoreductase: TPASS_0939.
- Pyruvate => Acetyl-CoA. Pyruvate + CoA + Oxidized flavodoxin <=> Acetyl-CoA + CO2 + Reduced flavodoxin (R10866, EC 1.2.8.1). Catalysed by pyruvate-ferredoxin/flavodoxin oxidoreductase: TPASS_0939.
- Oxaloacetate <=> L-Aspartate. L-Aspartate + 2-Oxoglutarate <=> Oxaloacetate + L-Glutamate (R00355, EC 2.6.1.1). Catalysed by aspartate aminotransferase: TPASS_0223.

The pathway described above: 2-Oxocarboxylic acid metabolism - Treponema pallidum subsp. pallidum SS14
KEGG pathway tpp01210
Class: Pathway map

[Modules complete in this genome]
- Pyruvate oxidation, pyruvate => acetyl-CoA (M00307)
